AGORA2 Leptotrichia hofstadii F0254: Butanoate metabolism
Organism: Leptotrichia hofstadii F0254
3 reactions and 4 genes.
Reactions are grouped by the subsystem they have in other AGORA2 strains.

reaction | equation | compartment | EC | gene rule | PMID
R R butanediol dehydrogenase | R R 2 3 Butanediol + Nicotinamide adenine dinucleotide <=> (R)-Acetoin + proton + Nicotinamide adenine dinucleotide - reduced | cytoplasm | 1.1.1.4 | GCWU000323_RS06450 | -
acetoin dehydrogenase complex | (R)-Acetoin + Coenzyme A + Nicotinamide adenine dinucleotide <=> Acetaldehyde + Acetyl-CoA + proton + Nicotinamide adenine dinucleotide - reduced | cytoplasm | 2.3.1.190 | unknown gene and GCWU000323_RS05980 and GCWU000323_RS05995 and GCWU000323_RS05990 | -
(S,S)-Butane-2,3-diol:NAD+ oxidoreductase | (S,S)-2,3-Butanediol + Nicotinamide adenine dinucleotide <=> (S)-Acetoin + proton + Nicotinamide adenine dinucleotide - reduced | cytoplasm | 1.1.1.76 | GCWU000323_RS06450 | -

Genes: GCWU000323_RS05980, GCWU000323_RS05995, GCWU000323_RS05990, GCWU000323_RS06450